Path2Models BMID000000142219: Glycolysis / Gluconeogenesis
Organism: Bifidobacterium thermophilum RBL67
32 reactions and 20 genes.
The model assigns no subsystems; reactions are grouped by the KEGG pathway of their KEGG reaction, so a group may be only a fragment of its pathway. Arrows are two-way because the pipeline did not curate directions.

1. D-fructose-1,6-bisphosphate D-glyceraldehyde-3-phosphate-lyase (glycerone-phosphate-forming) (MNXR2184_i), EC 4.1.2.13
   D-fructofuranose 1,6-bisphosphate(4-) <=> D-glyceraldehyde 3-phosphate + glycerone phosphate  (intracellular)
   Genes: D805_0098

2. D-glyceraldehyde-3-phosphate:NAD+ oxidoreductase (phosphorylating) (MNXR2549_i), EC 1.2.1.12, 1.2.1.13, 1.2.1.59
   H(+) + NADH(2-) + 3-phosphonato-D-glyceroyl phosphate(4-) <=> D-glyceraldehyde 3-phosphate + NAD(+) + phosphate  (intracellular)
   Genes: D805_0669

3. D-glyceraldehyde-3-phosphate aldose-ketose-isomerase (MNXR5115_i), EC 5.3.1.1
   glycerone phosphate <=> D-glyceraldehyde 3-phosphate  (intracellular)
   Genes: D805_1074

4. D-glyceraldehyde-3-phosphate:NADP+ oxidoreductase (phosphorylating) (MNXR2550_i), EC 1.2.1.13, 1.2.1.59
   H(+) + 3-phosphonato-D-glyceroyl phosphate(4-) + NADPH <=> NADP(+) + D-glyceraldehyde 3-phosphate + phosphate  (intracellular)
   Genes: D805_0669

5. Ethanol:NADP+ oxidoreductase (MNXR649_i), EC 1.1.1.1, 1.1.1.184, 1.1.1.191, 1.1.1.2, 1.1.1.21, 1.1.1.215, 1.1.1.263, 1.1.1.265, 1.1.1.283, 1.1.1.71, 1.1.1.72, 1.1.1.79, 1.1.1.91
   H(+) + NADPH + acetaldehyde <=> ethanol + NADP(+)  (intracellular)
   Genes: D805_1455

6. ethanol:NAD+ oxidoreductase (MNXR648_i), EC 1.1.1.1, 1.1.1.6, 1.1.1.71, 1.1.1.78
   H(+) + NADH(2-) + acetaldehyde <=> ethanol + NAD(+)  (intracellular)
   Genes: D805_1455

7. ethanol:cytochrome c oxidoreductase (MNXR59803_i), EC 1.1.2.8
   2 H(+) + 2 ferrocytochrome c + acetaldehyde <=> 2 ferricytochrome c + ethanol  (intracellular)
   Genes: D805_1455

8. ethanol:cytochrome c oxidoreductase (MNXR61040_i), EC 1.1.2.7
   2 H(+) + 2 a reduced cytochrome cL + acetaldehyde <=> ethanol + 2 Cytochrome cL  (intracellular)
   Genes: D805_1455

9. (S)-Lactate:NAD+ oxidoreductase (MNXR3215_i), EC 1.1.1.27
   H(+) + NADH(2-) + pyruvate <=> (S)-lactate + NAD(+)  (intracellular)
   Genes: D805_0597

10. enzyme N6-(dihydrolipoyl)lysine:NAD+ oxidoreductase (MNXR60456_i), EC 1.8.1.4
   H(+) + NADH(2-) + Enzyme N6-(lipoyl)lysine <=> dihydrolipoylprotein + NAD(+)  (intracellular)
   Genes: D805_1779

11. acetyl-CoA:enzyme N6-(dihydrolipoyl)lysine S-acetyltransferase (MNXR15075_i), EC 2.3.1.12
   dihydrolipoylprotein + acetyl-CoA(4-) <=> CoA + [Dihydrolipoyllysine-residue acetyltransferase] S-acetyldihydrolipoyllysine  (intracellular)
   Genes: D805_1779

12. R03270 (MNXR59470_i), EC 1.2.4.1
   H(+) + [Dihydrolipoyllysine-residue acetyltransferase] S-acetyldihydrolipoyllysine + Thiamine diphosphate <=> 2-Hydroxyethyl-ThPP + Enzyme N6-(lipoyl)lysine  (intracellular)
   Genes: D805_1779

13. pyruvate:thiamin diphosphate acetaldehydetransferase (decarboxylating) (MNXR59103_i), EC 1.2.4.1, 2.2.1.6, 4.1.1.1
   H(+) + H(+) + pyruvate + Thiamine diphosphate <=> CO(2) + 2-Hydroxyethyl-ThPP  (intracellular)
   Genes: D805_0307 or D805_0308 or D805_1779

14. pyruvate:ferredoxin 2-oxidoreductase (CoA-acetylating) (MNXR56605_i), EC 1.2.7.-, 1.2.7.1
   H(+) + CO(2) + reduced ferredoxin + acetyl-CoA(4-) <=> CoA + oxidized ferredoxin + pyruvate  (intracellular)
   Genes: D805_0768 or D805_1779

15. ATP:pyruvate 2-O-phosphotransferase (MNXR4545_i), EC 2.7.1.40
   pyruvate + ATP <=> H(+) + ADP + phosphoenolpyruvate  (intracellular)
   Genes: D805_0880

16. 2-phospho-D-glycerate hydro-lyase (phosphoenolpyruvate-forming) (MNXR1898_i), EC 4.2.1.11
   H2O + phosphoenolpyruvate <=> 2-phospho-D-glycerate  (intracellular)
   Genes: D805_0822

17. 2-Phospho-D-glycerate 2,3-phosphomutase (MNXR4195_i), EC 5.4.2.1, 5.4.2.4
   3-phospho-D-glycerate <=> 2-phospho-D-glycerate  (intracellular)
   Genes: D805_0959 or D805_1366 or D805_1698 or D805_1732

18. ATP:oxaloacetate carboxy-lyase (transphosphorylating;phosphoenolpyruvate-forming) (MNXR4383_i), EC 4.1.1.49
   CO(2) + ADP + phosphoenolpyruvate <=> ATP + oxaloacetate  (intracellular)
   Genes: D805_0023

19. GTP:oxaloacetate carboxy-lyase (adding GTP;phosphoenolpyruvate-forming) (MNXR55831_i), EC 4.1.1.32
   H(+) + oxaloacetate + GTP <=> CO(2) + GDP(2-) + phosphoenolpyruvate  (intracellular)
   Genes: D805_0023

20. ITP:oxaloacetate carboxy-lyase (adding ITP; phosphoenolpyruvate-forming) (MNXR57656_i), EC 4.1.1.32, 4.1.1.49
   H(+) + CO(2) + phosphoenolpyruvate + IDP <=> ITP(3-) + oxaloacetate  (intracellular)
   Genes: D805_0023

21. alpha-D-Glucose 6-phosphate ketol-isomerase (MNXR35757_i), EC 5.3.1.9
   beta-D-fructofuranose 6-phosphate(2-) <=> alpha-D-glucose 6-phosphate(2-)  (intracellular)
   Genes: D805_0324

22. alpha-D-Glucose 1-phosphate 1,6-phosphomutase (MNXR34277_i), EC 5.4.2.10, 5.4.2.2, 5.4.2.5, 5.4.2.6, 5.4.2.8
   alpha-D-glucose 6-phosphate(2-) <=> alpha-D-glucose 1-phosphate(2-)  (intracellular)
   Genes: D805_1385

23. alpha-D-Glucose 6-phosphate ketol-isomerase (MNXR6501_i), EC 5.1.3.15, 5.3.1.9
   alpha-D-glucose 6-phosphate(2-) <=> beta-D-glucose 6-phosphate(2-)  (intracellular)
   Genes: D805_0324

24. D-glucose-6-phosphate aldose-ketose-isomerase (MNXR31472_i), EC 5.3.1.9
   beta-D-fructofuranose 6-phosphate(2-) <=> beta-D-glucose 6-phosphate(2-)  (intracellular)
   Genes: D805_0324

25. Polyphosphate:D-glucose 6-phosphotransferase (MNXR14975_i), EC 2.7.1.63
   beta-D-glucose + an oligophosphate <=> an oligophosphate + beta-D-glucose 6-phosphate(2-)  (intracellular)
   Genes: D805_1788

26. Polyphosphate:D-glucose 6-phosphotransferase (MNXR14977_i), EC 2.7.1.63
   an oligophosphate + alpha-D-glucose <=> an oligophosphate + alpha-D-glucose 6-phosphate(2-)  (intracellular)
   Genes: D805_1788

27. ATP:alpha-D-glucose 6-phosphotransferase (MNXR14890_i), EC 2.7.1.1, 2.7.1.2
   H(+) + alpha-D-glucose 6-phosphate(2-) + ADP <=> ATP + alpha-D-glucose  (intracellular)
   Genes: D805_1788

28. alpha-D-Glucose 6-phosphate phosphohydrolase (MNXR14892_i), EC 3.1.3.9
   H2O + alpha-D-glucose 6-phosphate(2-) <=> phosphate + alpha-D-glucose  (intracellular)
   Genes: D805_1788

29. ADP:D-glucose 6-phosphotransferase (MNXR18584_i), EC 2.7.1.147
   H(+) + AMP + alpha-D-glucose 6-phosphate(2-) <=> ADP + alpha-D-glucose  (intracellular)
   Genes: D805_1788

30. ATP:beta-D-glucose 6-phosphotransferase (MNXR5673_i), EC 2.7.1.1, 2.7.1.2
   H(+) + beta-D-glucose 6-phosphate(2-) + ADP <=> beta-D-glucose + ATP  (intracellular)
   Genes: D805_1788

31. ADP:D-glucose 6-phosphotransferase (MNXR18585_i), EC 2.7.1.147
   H(+) + AMP + beta-D-glucose 6-phosphate(2-) <=> beta-D-glucose + ADP  (intracellular)
   Genes: D805_1788

32. ATP:3-phospho-D-glycerate 1-phosphotransferase (MNXR4189_i), EC 2.7.2.3
   3-phosphonato-D-glyceroyl phosphate(4-) + ADP <=> 3-phospho-D-glycerate + ATP  (intracellular)
   Genes: D805_1075